A KEGG organism pathway
Organism: Acidovorax sp. DW039 (Prokaryotes > Bacteria > Betaproteobacteria > Acidovorax)
Derived from the reference map by orthology, which does not show that the pathway is active here.

## Genes
* ACDW_05970: AMP-binding protein [K01897; EC 6.2.1.3]
* ACDW_06910: AMP-binding protein [K01897; EC 6.2.1.3]
* ACDW_23700: long-chain fatty acid--CoA ligase [K01897; EC 6.2.1.3]
* ACDW_39830: long-chain-fatty-acid--CoA ligase [K01897; EC 6.2.1.3]
* ACDW_27070: malonyl-CoA decarboxylase [K01578; EC 4.1.1.9]
* ACDW_02380: NADP-dependent isocitrate dehydrogenase [K00031; EC 1.1.1.42]
* icd (ACDW_22250): (GenBank) NADP-dependent isocitrate dehydrogenase [K00031; EC 1.1.1.42]
* ACDW_05790: hydroxymethylglutaryl-CoA lyase [K01640; EC 4.1.3.4]
* ACDW_29700: hydroxymethylglutaryl-CoA lyase [K01640; EC 4.1.3.4]
* ACDW_31280: hydroxymethylglutaryl-CoA lyase [K01640; EC 4.1.3.4]
* ACDW_36340: hydroxymethylglutaryl-CoA lyase [K01640; EC 4.1.3.4]
* ACDW_04100: catalase [K03781; EC 1.11.1.6]
* ACDW_23520: superoxide dismutase family protein [K04565; EC 1.15.1.1]
* ACDW_21380: superoxide dismutase [K04564; EC 1.15.1.1]
* ACDW_22230: superoxide dismutase [Fe] [K04564; EC 1.15.1.1]

The pathway described above: Peroxisome - Acidovorax sp. DW039
KEGG pathway aciq04146
Class: Cellular Processes > Transport and catabolism
